Exchange/demand reactions in Homo sapiens
Subsystem of blankName (saracardoso/Metabolic_Models), a genome-scale metabolic model of Homo sapiens. It holds 1497 reactions.

- H+ [extracellular] + inositol-1-phosphate [extracellular] → H+ [cytosol] + inositol-1-phosphate [cytosol]. Transport of Myo-Inositol 1-Phosphate, Proton Symport, no gene assigned. PMID 8145081. Closed in the default model.
Boundary reactions, extracellular, closed by default: benzo[a]pyrene; naphthalene; aflatoxin B1; trichloroethene; bromobenzene; 7,12-dimethylbenz[a]anthracene; 1-nitronaphthalene; 1,1-dichloroethylene; 1,2-dibromoethane; chylomicron; SMCFA-blood-pool; heptylic acid; undecylic acid; NEFA blood pool in; VLDL; HDL; LDL; chylomicron remnant; VLDL remnant; HDL remnant; NEFA blood pool out; phospholipids extracellular pool; PNP; lactose; thiamin-PPP; heme; dihydroneopterin; heparan sulfate proteoglycan; chondroitin sulfate A (GalNAc4S-GlcA) proteoglycan; hyaluronan biosynthesis, precursor 1; LPL; iodide; gamma-tocotrienol; chitin-component; 1-organyl-2-lyso-sn-glycero-3-phosphocholine; 10-formyl-THF-glu(5); 10-formyl-THF-glu(6); fatty acid pool; 24R,25-dihyoxyvitamin D2; (24R)-24,25-dihydroxycalciol; 4-nitrocatechol; 4-hydroxy-tolbutamide; 4-nitrophenyl-sulfate; 5alpha-dihydrotestosterone-glucuronide; 5alpha-dihydrotestosterone-sulfate; pentaglutamyl-folate(DHF); pentaglutamyl-folate(THF); hexaglutamyl-folate(DHF); 6beta-hydroxytestosterone; hexaglutamyl-folate(THF); type III A glycolipid; type IIIAb; N-acetylglucosamine; acetylcholine; sialyl(1,3)-sialyl(2,6)-galactosylgloboside; sialyl(2,3)-sialyl(2,6)-galactosylgloboside; VI3NeuAc-nLc6Cer; antipyrine; alpha-pinene-oxide; (+)-alpha-pinene; bilirubin-bisglucuronoside; bilirubin-monoglucuronoside; coumarin; deoxyadenosine; digalactosylceramidesulfate; edaravone; deoxyribose; aflatoxin B1-exo-8,9-epoxide; ebastine; hydroxylated-ebastine; 16-glucuronide-estriol; estrone-glucuronide; III3Fuc-nLc6Cer; glycolipid; fucacgalfucgalacglcgalgluside heparan sulfate; IV3Neu5Ac,III4Fuc-Lc4Cer; fucfuc132galacglcgal14acglcgalgluside heparan sulfate; fucfucfucgalacglcgal14acglcgalgluside heparan sulfate; lacto-N-fucopentaosyl-III-ceramide; fucgalfucgalacglcgalgluside heparan sulfate; fucosyl-galactosylgloboside; gal-glcnac-gal-globoside; galfuc12gal14acglcgalgluside heparan sulfate; galfucgalacglcgal14acglcgalgluside heparan sulfate; galgalfucfucgalacglcgalacglcgal14acglcgalgluside heparan sulfate; galgalgalthcrm heparan sulfate; GD1beta; GP1c; GQ1b; GQ1balpha; 4-hydroxy-17beta-estradiol; umbelliferone; 6-hydroxypaclitaxel; IDP; leukotriene A4; maltotriose; 3-mercaptolactate-cysteine-disulfide; nifedipine; hydroxy-nifedipine; hydroxide; (1R,2S)-naphthalene 1,2-oxide; perillyl alcohol; sphingosylphosphorylcholine; starch structure 1; starch structure 2; paclitaxel; thymine; tolbutamide; trehalose; 3,5,3-triiodothyronine-4-sulfate; testosterone glucuronide; testosterone sulfate; tyramine-O-sulfate; 12-hydroxydodecanoic acid; 14-hydroxytetradecanoic acid; 16-hydroxyhexadecanoic acid; 19-hydroxytestosterone; maltodecaose; phenylacetylglycine; itaconate; D-ribulose; hyodeoxycholate; glycodeoxycholate; 4-nitrophenyl-phosphate; 5-L-gamma-glutamyl; agmatine; G00022; G00032; G00086; N-acetyl-D-mannosamine; spermine dialdehyde; G00040; G00079; G00082; G00083; n5m2masn; glcnac-alpha-1,4-core 2; eumelanin; core 5; core 7; core 8; mem2emgacpail_prot heparan sulfate; 4-hydroxyretinoic acid; m3gacpail_prot heparan sulfate; albumin; Fatty Acid 9-Cis-Retinol; ceramide-1P pool; (4Z,7Z,10Z,13Z,16Z)-DPA; Ley Glycolipid; Leb Glycolipid.
Boundary reactions, extracellular, closed by default: glycogenin G4G7; Glycogen, Structure 4 (Glycogenin-1,6-{2[1,4-Glc], [1,4-Glc]}); Glycogen, Structure 5 (Glycogenin-2[1,4-Glc]); (6Z,9Z)-octadecadienoic acid; PE-LD pool; 4-aminobutanal; 6-[(1S,2R)-1,2-dihydroxy-3-triphosphooxypropyl]-7,8-dihydropterin; dTMP; dTTP; isomaltose; 3-keto-beta-D-galactose; lactose-6-phosphate; gamma-glutamyl-beta-cyanoalanine; gamma-glutamyl-3-aminopropiononitrile; prostaglandin H2; prostaglandin I2; dTDP; L-3-cyanoalanine; antichymotrypsin; antitrypsin; fibrinogen; haptoglobin; prothrombin; reverse triiodthyronine; prostaglandin B1; prostaglandin C1; prostaglandin C2; prostaglandin G2; malonyl-CoA; eicosanoyl-CoA; CoA; 3-oxodocosanoyl-CoA; spermine monoaldehyde; spermidine monoaldehyde 2; spermidine dialdehyde; hypothiocyanite; spermidine monoaldehyde 1; maltopentaose; beta-casomorphin; beta-casomorphin (1-6); neocasomorphin; neocasomorphin (1-5); apelin-13; apelin-(1-12); maltoheptaose; maltononaose; kinetensin; kinetensin 1-7; kinetensin 1-8; neuromedin N; neuromedin N(1-4); kinetensin 1-3; kinetensin 4-8; N-acetyl-seryl-aspartyl-lysyl-proline; N-acetyl-seryl-aspartate; lysyl-proline; hypochlorite; UDP-galactose; D-galactosyl-N-acylsphingosine; alloxan; alpha-CEHC-glucuronide; 3-carboxy-alpha-chromanol; Sebacoyl Carnitine; Malonyl Carnitine; Succinyl Carnitine; Lauroyl Carnitine; Tetradecadienoyl Carnitine; D-alanyl-D-alanine; Beta-Glucans; Beta Glucan-Glycocholate Complex; Beta Glucan-Taurocholic Acid Complex; Beta Glucan-Taurodeoxycholic Acid Complex; Gums; Guar Gum-Deoxyxholic Acid Complex; Guar Gum-Glycocholate Complex; Guar Gum-Taurocholic Acid Complex; Leucyl-Glycine; Pectin; Pectin-Deoxycholic Acid Complex; Pectin-Glycocholate Complex; Pectin-Taurocholic Acid Complex; Psyllium; Psillium-Glycocholic Acid Complex; Psyllium-Taurocholic Acid Complex; Psyllium-Taurodeoxycholic Acid Complex; S-Sulfo-L-Cysteine; cysteamine; dephospho-CoA; hypotaurine; phosphopantetheine; pantetheine; AICAR; 3-ureidopropionate; dCMP; xanthosine-5-phosphate; nicotinate ribonucleotide; orotidine-5-phosphate; (6Z,9Z)-octadecadienoylcarnitine; palmitoleoyl-carnitine; 3-Methyl-Thio-Propionate; 21-hydroxypregnenolone; 2-oxoadipate; 3-ureidoisobutyrate; Acetyl-L-Lysine; Acetyl-Threonine; 2-Hydroxyadipic Acid; 19-Hydroxyandrost-4-Ene-3,17-Dione; N-acetylmethionine; lipoxin B4; N-acetyl-L-alanine; N-acetyl-L-asparagine; 5,12,20-TriHETE; (9E)-octadecenoylcarnitine; N-formimino-L-glutamate; 20-COOH-LTB4; 20-OH-LTB4; linoleic-carnitine; inositol-1-phosphate; N-acetyl-L-aspartate; N-(omega)-hydroxyarginine; saccharopine; Cia-5,8, Tetradecadienoic Acid; threonate; 1-Vaccenoyl-Cholesterol, Cholesterol-Ester (18:1, Delta 11); 1-Linoleoyl-Cholesterol, Cholesterol-Ester (18:2, Delta 9, 12); 1-Gamma-Linolenoyl-Cholesterol, Cholesterol-Ester (18:3, Delta 6, 9, 12); Cholesteryl Arachidonate, Cholesterol-Ester (20:4, Delta 5,8,11,14); 1-Timnodnoyl-Cholesterol, Cholesterol-Ester (20:5, Delta 5,8,11,14,17); Cholesteryl Docosahexanoate, Cholesterol-Ester (22:6, Delta 4,7,10,13,16,19); Acetyl Isoleucine (Chemspider Id: 9964364); N-Acetylleucine; Acetylhomoserine; Phenylacetylglycine_phacgly; N-acetyl-L-glutamate; Glycerol 2-Phosphate; L-cysteate; OAA; Phenyllactate; (9E)-tetradecenoic acid; Alanyl-Arginyl-Cysteine; Alanyl-Arginyl-Glycine; Alanyl-Asparaginyl-Leucine; Alanyl-Glycyl-Lysine; Alanyl-Histidyl-Alanine; Alanyl-Lysine-Threonine; Arginyl-Alanyl-Alanine; Arginyl-Alanine-Phenylalanine; Arginyl-Alanyl-Threonine; Arginyl-Arginine; Arginyl-Arginyl-Lysine.
Boundary reactions, extracellular, closed by default: Arginyl-Arginyl-Metheonine; Arginyl-Cystinyl-Glycine; Arginyl-Cystinyl-Serine; Arginyl-Glutamyl-Glutamate; Arginyl-Glutamyl-Proline; Arginyl-Glycyl-Glycine; Arginyl-Histidyl-Threonine; Arginyl-Leucyl-Phenylalanine; Arginyl-Lysyl-Aspartate; Arginyl-Phenylalanine-Arginine; Arginyl-Prolyl-Methionine; Arginyl-Prolyl-Threonine; Arginyl-Seryl-Serine; Argtyrval; Arginyl-Valyl-Cysteine; Arginyl-Valyl-Tryptophan; Asparaginyl-Asparaginyl-Arginine; Asparaginyl-Cysteinyl-Cysteine; Asparaginyl-Methionyl-Proline; Asparaginyl-Phenylalanyl-Aspartate; Asparaginyl-Phenylalanyl-Cysteine; Asparaginyl-Tyrosyl-Glycine; Asparaginyl-Tyrosyl-Phenylalanine; Asparaginyl-Tyrosyl-Threonine; Asparaginyl-Alanyl-Arginine; Aspartyl-Asparaginyl-Glutamate; Aspartyl-Glutamate; Aspartyl-Glutamyl-Proline; Aspartyl-Glutamyl-Tryptophan; Aspartyl-Histidyl-Cysteine; Aspartyl-Histidyl-Proline; Aspartyl-Lysyl-Glutamate; Aspartyl-Lysyl-Histidine; Aspartyl-Methionyl-Aspartate; Aspartyl-Prolyl-Lysine; Aspartyl-Valyl-Asparagine; Cystyl-Asparaginyl-Methionine; Cystyl-Aspartyl-Phenylalanine; Cystyl-Cysteine; Cystyl-Glutaminyl-Methionine; Cystyl-Glutamyl-Histidine; Cystyl-Glutamyl-Tryptophan; Cystyl-Leucyl-Threonine; Cystyl-Seryl-Methionine; Cystyl-Tyrosyl-Asparagine; Glutaminyl-Asparaginyl-Glutamine; Glutaminyl-Histidyl-Histidine; Glutaminyl-Histidyl-Lysine; Glutaminyl-Lysyl-Lysine; Glutaminyl-Lysyl-Tryptophan; Glutaminyl-Prolyl-Glutamate; Glutaminyl-Tryptophanyl-Glutamate; Glutaminyl-Tyrosyl-Leucine; Glutaminyl-Arginyl-Leucine; Glutaminyl-Asparaginyl-Leucine; Glutamyl-Glutamate; Glutamyl-Isoleucyl-Lysine; Glutamyl-Leucine; Glutamyl-Methionine; Glutamyl-Methioninyl-Histidine; Glutamyl-Threonine; Glutamyl-Threonyl-Lysine; Glutamyl-Tryptophanyl-Alanine; Glycyl-Histidyl-Asparagine; Glycyl-Histidyl-Lysine; Glycyl-Lysyl-Cysteine; Glycyl-Lysyl-Phenylalanine; Glycyl-Tyrosyl-Lysine; Glycyl-Valyl-Histidine; Histidyl-Arginyl-Cysteine; Histidyl-Arginyl-Serine; Histidyl-Aspartate; Histidyl-Cystyl-Cysteine; Histidyl-Glutaminyl-Alanine; Histidyl-Glutamate; Histidyl-Glutamyl-Glutamine; Histidyl-Lysyl-Lysine; Histidyl-Histidyl-Lysine; Histidyl-Lysyl-Alanine; Histidyl-Lysyl-Glutamate; Histidyl-Lysyl-Isoleucine; Histidyl-Lysyl-Threonine; Histidyl-Lysyl-Valine; Histidyl-Methionine; Histidyl-Methionyl-Glutamine; Histidyl-Phenylalanyl-Arginine; Histidyl-Prolyl-Lysine; Histidyl-Tryptophanyl-Histidine; Isoleucyl-Arginyl-Isoleucine; Isoleucyl-Asparaginyl-Histidine; Isolecyl-Aspartate; Isolecyl-Glutaminyl-Glutamate; Isolecyl-Glycyl-Arginine; Isolecyl-Prolyl-Lysine; Isolecyl-Seryl-Arginine; Isolecyl-Tryptophanyl-Tyrosine; Leucyl-Alanyl-Arginine; Leucyl-Asparaginyl-Aspartate; Leucyl-Aspartyl-Lysine; Leucyl-Leucyl-Tryptophan; Leucyl-Proline; Leucyl-Prolyl-Arginine; Leucyl-Seryl-Tryptophan; Leucyl-Tryptophan; Leucyl-Tryptophanyl-Arginine; Leucyl-Tyrosyl-Tyrosine; Leucyl-Valine; Lysyl-Arginyl-Leucine; Lysyl-Cysteinyl-Histidine; Lysyl-Glutaminyl-Phenylalanine; Lysyl-Glutamyl-Glutamate; Lysyl-Lysyl-Lysine; Lysyl-Phenylalanyl-Isoleucine; Lysyl-Tryptophanyl-Arginine; Lysyl-Tyrosyl-Isoleucine; Lysyl-Valyl-Phenylalanine; Lysyl-Valyl-Tryptophan; Methionyl-Arginyl-Leucine; Methionyl-Asparaginyl-Tyrosine; Methionyl-Glutaminyl-Tyrosine; Methionyl-Glycyl-Arginine; Methionyl-Histidyl-Lysine; Methionyl-Methionyl-Isoleucine; Methionyl-Phenylalanyl-Arginine; Methionyl-Tryptophanyl-Phenylalanine; Phenylalanyl-Asparaginyl-Methionine; Phenylalanyl-Aspartate; Phenylalanyl-Glutaminyl-Phenylalanine; Phenylalanyl-Leucine; Phenylalanyl-Leucyl-Aspartate; Phenylalanyl-Leucyl-Histidine; Phenylalanyl-Lysyl-Alanine; Phenylalanyl-Lysyl-Proline; Phenylalanyl-Phenylalanine; Phenylalanyl-Phenylalaninyl-Asparagine; Phenylalanyl-Phenylalaninyl-Threonine; Phenylalanyl-Prolyl-Arginine; Phenylalanyl-Seryl-Tryptophan; Phenylalanyl-Threonyl-Lysine; Phenylalanyl-Tryptophanyl-Leucine; Phenylalanyl-Tyrosine; Phenylalanyl-Tyrosinyl-Glutamine; Phenylalanyl-Tyrosinyl-Lysine; Prolyl-Arginyl-Aspartate; Prolyl-Arginyl-Cysteine; Prolyl-Asparaginyl-Cysteine; Prolyl-Cysteine; Prolyl-Glutaminyl-Proline; Prolyl-Glutamatsyl-Lysine; Prolyl-Histidine.
Boundary reactions, extracellular, closed by default: Prolyl-Histidyl-Tyrosine; Prolyl-Leucyl-Arginine; Prolyl-Lysyl-Proline; Prolyl-Phenylalanine; Prolyl-Prolyl-Arginine; Prolyl-Prolyl-Proline; Prolyl-Tryptophanyl-Lysine; Prolyl-Tryptophanyl-Threonine; Prolyl-Valyl-Glutamine; Seryl-Arginyl-Alanine; Seryl-Arginyl-Tryptophan; Seryl-Cysteinyl-Arginine; Seryl-Glycyl-Glutamate; Seryl-Lysyl-Histidine; Seryl-Phenylalanyl-Lysine; Seryl-Tryptophanyl-Histidine; Threonyl-Arginyl-Tyrosine; Threonyl-Asparaginyl-Tyrosine; Threonyl-Glutaminyl-Glutamate; Threonyl-Glutaminyl-Tyrosine; Threonyl-Histidinyl-Histidine; Threonyl-Isoleucyl-Arginine; Threonyl-Methionyl-Arginine; Threonyl-Phenylalanyl-Arginine; Threonyl-Seryl-Arginine; Threonyl-Threonyl-Arginine; Threonyl-Tyrosyl-Methionine; Tryptophanyl-Alanyl-Proline; Tryptophanyl-Arginyl-Alanine; Tryptophanyl-Aspartyl-Aspartate; Tryptophanyl-Glutaminyl-Glutamine; Tryptophanyl-Glutamyl-Glycine; Tryptophanyl-Glutamyl-Leucine; Tryptophanyl-Glutamyl-Proline; Tryptophanyl-Glutamyl-Tyrosine; Tryptophanyl-Glycyl-Leucine; Tryptophanyl-Glycyl-Phenylalanine; Tryptophanyl-Glycyl-Valine; Tryptophanyl-Histidyl-Methionine; Tryptophanyl-Isoleucyl-Lysine; Tryptophanyl-Isoleucyl-Tryptophan; Tryptophanyl-Leucyl-Valine; Tryptophanyl-Lysine; Tryptophanyl-Methionyl-Arginine; Tryptophanyl-Methionyl-Valine; Tryptophanyl-Phenylalanine; Tryptophanyl-Prolyl-Glycine; Tryptophanyl-Prolyl-Leucine; Tryptophanyl-Prolyl-Valine; Tryptophanyl-Seryl-Tyrosine; Tryptophanyl-Threonyl-Glutamate; Tryptophanyl-Threonyl-Isoleucine; Tryptophanyl-Threonyl-Tyrosine; Tryptophanyl-Tyrosyl-Glutamine; Tryptophanyl-Tyrosyl-Tyrosine; Tryptophanyl-Valyl-Aspartate; Tyrosyl-Alanine; Tyrosyl-Alaninyl-Phenylalanine; Tyrosyl-Arginyl-Glutamate; Tyrosyl-Arginyl-Serine; Tyrosyl-Aspartyl-Arginine; Tyrosyl-Cysteinyl-Glycine; Tyrosyl-Cysteinyl-Threonine; Tyrosyl-Glutamate; Tyrosyl-Leucyl-Arginine; Tyrosyl-Phenylalanyl-Tyrosine; Tyrosyl-Threonine; Tyrosyl-Tryptophanyl-Phenylalanine; Tyrosyl-Tyrosine; Tyrosyl-Valyl-Methionine; Valyl-Arginyl-Glycine; Valyl-Histidyl-Asparagine; Valyl-Leucyl-Phenylalanine; Valyl-Lysyl-Tyrosine; Valyl-Phenylalanyl-Arginine; Valyl-Prolyl-Tryptophan; Valyl-Seryl-Arginine; Valyl-Tryptophanyl-Phenylalanine; Valyl-Tryptophanyl-Valine; Valyl-Valine; Tryptophanyl-Glycyl-Aspartate; Hexanoate (N-C6:0); core 4; glcnac-alpha-1,4-core 1; de-Fuc form of PA6 (wo peptide linkage); creatine-phosphate; cis-aconitate; 5beta-cholestane-3alpha,7alpha,26-triol; 7alpha-hydroxycholest-4-en-3-one; 7alpha,12alpha-dihydroxycholest-4-en-3-one; 7-Ketolithocholate; Glycylleucine; Glycyl-Phenylalanine; D-glucarate; maltohexaose; 2-methylbutyrylglycine; 3-methylcrotonoylglycine; N-Acetyl-Tyrosine; Vanil-Lactate; N-Acetylvanilalanine; 2-Hydroxy-3-Methyl-Valerate; 2-Methyl-3-Hydroxy-Butyrate; 2-Methyl-3-Hydroxy-Valerate; 3-Methyl-Glutaconate; 3-Methyl-Glutarate; Propionyl-Glycine; Mevalonate-Lactone; Tiglyl Glycine; Glutaconate; 3-Hydroxyisovaleric Acid; 5-Hydroxyhexanoic Acid; 7-Hydroxy-Octanoate; Ethylmalonic Acid; Hexanoyl-Glycine; Methyl-Succinate; Suberyl-Glycine; 7Z,10Z-Hexadecadienoic Acid; (Z,Z,Z)-7,10,13-Hexadecatrienoic Acid; Trans-Delta-2-Heptadecanoic Acid; Trans,Cis,Cis-2,11,14-Eicosatrienoic Acid; 5,8,11,14,17-Eicosapentenoic Acid; isobutyrylglycine; succinate semialdehyde; 16alpha-hydroxydehydroepiandrosterone; 2-hydroxyestradiol-17beta; 2-methoxyestrone; cholesterol-ester-palm; 15-deoxy-prostaglandin J2; tryptamine; S-adenosylmethioninamine; apoB100; apoC2; apoC3; Dopamine-4-O-Glucuronide; Dopamine-3-O-Glucuronide; 4-S-Glutathionyl-5,6-Dihydroxyindoline; 5-S-Cysteinyldopamine; 5-S-glutathionyl-dopamine; 6,7-dihydroxy-1,2,3,4-tetrahydroisoquinoline; 1,2-dehydrosalsolinol; 5-S-cysteinyldopa; Galactosyl Glucosyl Ceramide; GA1; GM1b; GD1b; GT1b; 3-Dehydrochenodeoxychollyc acid; 7oxo-3alpha-hydroxy-5beta-cholan-24-oic acid; 3-Dehydrocholic acid; 3oxo-7alpha,12alpha-Dihydroxy-5beta-cholan-24-oic acid; 3-dehydro-Deoxycholate; 3-dehydro-Lithocholate.
Boundary reactions, extracellular, closed by default: Cholic acid-24glucuronide, CA-24G; Cholic acid 3-sulfate; Chenodeoxycholic acid-24glucuronide, CDCA-24G; Chenodeoxycholic acid-3glucuronide, CDCA-3G; Deoxycholic acid-24glucuronide, CDA-24G; Deoxycholic acid-3glucuronide, CDA-3G; Deoxycholic acid 3-sulfate; Glycocholic acid 3-sulfate; Glycochenodeoxycholic acid 3-sulfate; Glycodeoxycholic acid 3-sulfate; Glycoursodeoxycholic acid 3-sulfate; Hyocholic acid-24glucuronide, HCA-24G; Hyocholic acid-6glucuronide, HCA-6G; Hyodeoxycholic acid-24glucuronide, HDCA-24G; Hyodeoxycholic acid-6glucuronide, HDCA-6G; Hyocholic acid; gamma-Muricholate; Lithocholic acid-24glucuronide, CDCA-24G; Lithocholic acid-3glucuronide, CDCA-3G; Lithocholic acid 3-sulfate; Taurocholic acid 3-sulfate; Taurochenodeoxycholic acid 3-sulfate; Taurodeoxycholic acid 3-sulfate; Taurohyocholic acid; N-(3alpha,6alpha,7alpha-Trihydroxy-5beta-cholan-24-oyl)taurine; Tauroursodeoxycholic acid 3-sulfate; 13,31-O-Didesmethyl-tacrolimus; 13-O-desmethyl tacrolimus, 13-DMT or M-I; 13,15-O-didesmethyl tacrolimus; 15,31-O-Didesmethyl-tacrolimus; 15-DMT or M-III, 15-O-desmethyl tacrolimus; 1-hydroxy S-ibuprofen; 1-hydroxy S-ibuprofen-glucuronide; 1'-OH-midazolam-glucuronide; 1'-OH-midazolam; 2-hydroxy-atorvastatin-acid / ortho-hydroxy-atorvastatin acid; 2-hydroxy-atorvastatin-acyl-glucuronide; 2-hydroxy-atorvastatin-lactone / ortho-hydroxy-atorvastatin lactone; 2-hydroxy-R-ibuprofen; 2-hydroxy-S-ibuprofen; 2-hydroxy S-ibuprofen-glucuronide; 31-DMT or M-II, 31-O-desmethyl tacrolimus; 3'-alpha,5'beta-dihydroxy-pravastatin / 3'-alpha5'beta6'beta-trihydroxy pravastatin; 3',5'-dihydrodiol-simvastatin-lactone form; 3-hydroxy R-ibuprofen; 3-hydroxy S-ibuprofen; 3-hydroxy S-ibuprofen-glucuronide; 3''-hydroxy-lovastatin acid form; 3'-hydroxy-simvastatin-acid form; 3-alpha-iso-pravastatin; 3-hydroxy-acetaminophen; 4-beta-OH-gliclazide; 4-hydroxy-atorvastatin-acid / para-hydroxy-atorvastatin acid; 4-OH-midazolam-glucuronide; 4-OH-midazolam; 3-keto-5,6,-dihydroxy-pravastatin; 5,6-epoxy-3-alpha-iso-pravastatin; 5-hydroxy-fluvastatin; 5-hydroxy-fluvastatin-glucuronide; 6-alpha-OH-gliclazide; 6-beta-OH-gliclazide; 6-beta-OH-gliclazide-glucuronide; 6'-beta-carboxy-simvastatin-acid form; 6-epipravastatin; 6'-beta-hydroxy-lovastatin lactone form; 6'-beta-hydroxy-methyl-simvastatin-acid form; 6'-beta-hydroxy simvastatin acid; 6'-exomethylene-lovastatin-acid form; 6'-exomethylene-lovastatin lactone form; 6-hydroxy-fluvastatin; 6-hydroxy-fluvastatin-glucuronide; 7-alpha-OH-gliclazide; 7-beta-OH-gliclazide; 7-beta-OH-gliclazide-glucuronide; 7-hydroxy-3-alpha-iso-pravastatin; Acetaminophen glucuronide; acetaminophen-glutathione-conjugate; AM1A4N (cyclosporine); AM1Ac (cyclosporine); AM1A (cyclosporine); AM1AL (cyclosporine); AM1c4N9 (cyclosporine); AM1c9 (cyclosporine); AM1c (cyclosporine); AM1c-glucuronide (cyclosporine); AM1 (cyclosporine); AM4N9 (cyclosporine); AM4N (cyclosporine); atorvastatin-acid; R-carboxy ibuprofen; S-carboxy ibuprofen; S-carboxy ibuprofen glucuronide; carboxy-gliclazide; cerivastatin; cerivastatin-M1; cerivastatin-M23; cerivastatin-M24; cyclosporine-sulphate; cysteine-conjugate-acetaminophen; deoxy-fluvastatin-dinor; N-desisopropyl-fluvastatin; dehydro-gliclazide; 31-O-Desmethyl,19-Hydroxy,37, 39-Epoxy-tacrolimus; fluvastatin; des-isopropyl-dihydro-fluvastatin-tetranor; des-isopropyl-dihydro-fluvastatin-tetranor-glucuronide; glucuronide-conjugate of 3-methoxy-acetaminophen; Gliclazide; glucuronide-thiomethyl-acetaminophen conjugate; ibuprofen-S; ibuprofen acyl glucuronide; 3'-hydroxy-iso-delta-4',5'-hydroxy acid form of lovastatin; Losartan-E3174/ losartan-M6; Losartan; Losartan-N1-glucuronide; Losartan-M1; Losartan-M2; Losartan-M4 (glucuronide derivative); Losartan-M5; Losartan-N2-glucuronide / Losartan-M7; lovastatin lactone form; Midazolam-glucuronide; acetaminophen-mercapturate-conjugate/N-acetyl-cysteine-acetaminophen; Methyl-hydroxy-gliclazide; N-desmethyl-rosuvastatin; acid metabolite of nifedipine; hydroxy metabolite of nifedipine; oxypurinol-1-riboside; oxypurinol-7-riboside; des-isoproylpropionic-acid-fluvastatin; pitavastatin; pitavastatin-lactone; pitavastatin-M3; pravastatin glucuronide; rosuvastatin; rosuvastatin-5S-lactone; sulphate-conjugate-3-methoxy-acetaminophen; simvastatin lactone form; simvastatin dihydroxy acid form; sulphate-conjugate of thiomethyl-acetaminophen; threo-isomer of fluvastain; trans-lactone-fluvastatin; Torasemide; Torasemide-M1; Torasemide-M3; Torasemide-M5; triol metabolite of pravastatin; thiomethyl-sulphoxide-acetaminophen-glucuronide; thiomethyl-sulphoxide-acetaminophen-sulphate; 1-alpha,25-dihydroxyvitamin D2; 1,2-diacylglycerol-chylomicron pool; fatty acid-chylomicron pool.
Boundary reactions, extracellular, closed by default: 1-acylglycerol-chylomicron pool; 1,2-diacylglycerol-VLDL pool; fatty acid-VLDL pool; 1-acylglycerol-VLDL pool; fatty acid-uptake pool; (13Z)-octadecenoic acid; (7Z)-octadecenoic acid; (7Z)-tetradecenoic acid; 7-palmitoleic acid; 9-heptadecylenic acid; carbonate; 20-hydroxy-arachidonate; xenobiotics; 1,2-diacylglycerol-LD-PC pool; N-formyl-L-glutamate; dehydrocholic acid; omega-muricholic acid; taurohyocholic acid; glycohyocholic acid; glycohyodeoxycholic acid; glycodehydrocholic acid; hyocholic acid; tauro-omega-muricholic acid; taurodehydrocholic acid; tauro-hyodeoxycholic acid.
Boundary reactions, extracellular, both ways: 4-(n-nitrosomethylamino)-1-(3-pyridyl)-1-butanone; TAG-extraction; propanoate; butyrate; valeric acid; hexanoic acid; octanoic acid; nonanoic acid; decanoic acid; glucose; linoleate; linolenate; phytanic acid; histidine; isoleucine; leucine; lysine; methionine; phenylalanine; threonine; tryptophan; valine; H2O; O2; LDL remnant; CO2; alanine; asparagine; glutamine; tyrosine; cysteine; arginine; glycine; proline; serine; aspartate; glutamate; Pi; NH3; sulfate; urate; Fe2+; HCO3-; H+; choline; ethanolamine; glycerol; acetate; ornithine; sulfite; methylimidazoleacetic acid; 4-aminobutyrate; dopamine; noradrenaline; 5-hydroxy-L-tryptophan; adrenaline; Fe3+; D-aspartate; D-alanine; ethanol; 5-formyl-THF; H2S; 1-methylnicotinamide; thiamin-P; biotin; biocytin; keratan sulfate I; keratan sulfate I, degradation product 1; keratan sulfate II (core 2-linked); keratan sulfate II (core 4-linked); chondroitin sulfate B - dermatan sulfate (IdoA2S-GalNAc4S) proteoglycan; chondroitin sulfate C (GalNAc6S-GlcA) proteoglycan; chondroitin sulfate D (GlcNAc6S-GlcA2S) proteoglycan; chondroitin sulfate E (GalNAc4,6diS-GlcA) proteoglycan; hyaluronate; de-Fuc form of PA6; PA6; n2m2nmasn; sialyl-Tn antigen; disialyl-T antigen; estradiol-17beta 3-glucuronide; sarcosine; acetoacetate; pyruvate; (R)-3-hydroxybutanoate; L-lactate; D-lactate; mannose; xylitol; fructose; galactose; ADP-ribose; nicotinate; riboflavin; pyridoxine; pantothenate; folate; retinol; nitrite; chloride; alpha-tocopherol; alpha-tocotrienol; gamma-tocopherol; ITP; dITP; ascorbate; thiamin; hydrogen-cyanide; homoserine; leukotriene F4; oxalate; lipoic acid; glucosamine; selenate; 2-acetyl-1-alkyl-sn-glycero-3-phosphocholine; citrulline; D-xylose; glycophosphatidylinositol-(GPI)-anchored-protein-precursor; 10-formyl-THF; 10-formyl-THF-glu(7); 13-cis-retinoyl-glucuronide; 25-hydroxyvitamin D2; calcidiol; 2-hydroxybutyrate; 2-methylcitrate; 3,4-dihydroxyphenylethyleneglycol; L-dopa; cGMP; L-3-amino-isobutanoate; D-3-amino-isobutanoate; 4-hydroxy-debrisoquine; 4-hydroxyphenylacetate; isocaproic-aldehyde; 4-pyridoxate; 5-alpha-dihydrotestosterone; 5-hydroxy-omeprazole; 5-methyl-THF; heptaglutamyl-folate(DHF); heptaglutamyl-folate(THF); L-arabitol; acetaldehyde; acetone; 3,8-LD1; disialylgalactosylgloboside; adenine; adenosine; ADP; ADP-ribose-2-phosphate; etiocholan-3alpha-ol-17-one 3-glucuronide; 1-alkyl-2-lysoglycerol-3-phosphocholine.
Boundary reactions, extracellular, both ways: AKG; beta-alanine; aldosterone; AMP; androsterone; androsterone-glucuronide; 20alpha-hydroxy-4-pregnen-3-one; aquacob(III)alamin; L-arabinose; bilirubin; cAMP; beta-carotene; (-)-trans-carveol; cys-gly; cholate; glycocholate; taurocholate; glycochenodeoxycholate; taurochenodeoxycholate; cholesterol; citrate; CMP; CO; creatine; cytosine; L-carnitine; cortisol; corticosterone; cytidine; deoxycytidine; debrisoquin; deoxyguanosine; dehydroascorbic acid; dehydroepiandrosterone sulfate; dihydrofolate; deoxyinosine; 2,6-dimethylheptanoyl-carnitine; dopamine-3-O-sulfate; deoxyuridine; estradiol-17beta; estrone 3-sulfate; formate; IV3NeuAc,III3Fuc-nLc4Cer; fucfucfucgalacglc13galacglcgal14acglcgalgluside heparan sulfate; 6-deoxy-L-galactose; globoside; (5-L-glutamyl)-L-amino acid; GD1c; GDP; betaine; glycerate; GMP; GP1calpha; guanosine; GT1a; GSSG; GSH; GTP; guanine; H2O2; hypoxanthine; IMP; inositol; inosine; cystine; leukotriene B4; leukotriene C4; LTD4; leukotriene E4; limonene; maltose; methanol; L-metanephrine; methylglyoxal; NAD+; NADP+; nicotinamide; NO; norepinephrine sulfate; O2-; 9-O-acetylated-GD3; 9-O-acetylated-GT3; omeprazole; [protein]-L-lysine; phenylacetylglutamine; progesterone; prostaglandin D2; prostaglandin E1; prostaglandin E2; prostaglandin F2alpha; pyridoxamine; pyridoxal; ribitol; retinoate; retinoyl-glucuronide; ribose; (S)-3-sulfolactate; sphinganine-1-phosphate; sphingosine-1-phosphate; serotonin; succinate; sucrose; D-tagatose; taurine; thiocyanate; THF; thymidine; thyroxine; triiodothyronine; testosterone; thiosulfate; thromboxane A2; UDP; UMP; uracil; urea; uridine; UTP; vitamin D2; vitamin D3; galactosylglycerol; XTP; estriol; etiocholanolone; D-ornithine; D-arginine; ADP-glucose; ADP-mannose; creatinine; glucose-1,6-bisphosphate; L-iduronic acid; D-glucitol; orotate; pyridoxal-phosphate; xanthurenate; homovanillate; V3(NeuAc)2-Gb5Cer; coproporphyrin I; coproporphyrin III; gpi_sig; dgpi_prot heparan sulfate; dem2emgacpail_prot heparan sulfate; 3-deoxy-D-glycero-D-galacto-2-nonulosonic acid; spermine; dolichol; glycogen; adrenic acid; eicosanoate; arachidonate; ATP.
Boundary reactions, extracellular, both ways: DPA; DHA; 1,2-diacylglycerol-LD-TAG pool; dihomo-gamma-linolenate; omega-3-arachidonic acid; elaidate; (S)-Glycerate; palmitate; palmitolate; cerotic acid; histamine; margaric acid; lignocerate; gamma-linolenate; 2-lysolecithin pool; 1-acylglycerol-3P pool; nervonic acid; stearate; oleate; PC-LD pool; PG-CL pool; Phytanate; PS-LD pool; pentadecylic acid; retinyl-ester; stearidonic acid; TAG-VLDL pool; (6Z,9Z,12Z,15Z,18Z,21Z)-THA; (9Z,12Z,15Z,18Z,21Z)-TPA; (6Z,9Z,12Z,15Z,18Z)-TPA; (9Z,12Z,15Z,18Z)-TTA; EPA; myristic acid; cis-vaccenic acid; cholesterol-ester pool; cholest-5-ene-3beta,7alpha,24(S)-triol; cholest-5-ene-3beta,7alpha,25-triol; cholest-5-ene-3beta,7alpha,27-triol; CTP; dGMP; dGTP; glycerone; DHAP; FAD; formaldehyde; glucose-1-phosphate; 3-ketolactose; uroporphyrinogen I; coproporphyrinogen I; GM2; GM1; PRPP; UDP-glucose; CDP; apoA1; plasminogen; MAM00186s; chitobiose; Chenodeoxycholate; taurolithocholate; glycolithocholate; tauroursodeoxycholate; glycoursodeoxycholate; sulfochenodeoxycholate; lithocholate; ursodeoxycholate; sulfoglycolithocholate; sulfotaurolithocholate; prostaglandin A1; prostaglandin A2; prostaglandin B2; prostaglandin E3; prostaglandin F1alpha; Cyanosulfurous Acid Anion; Cyanate; 2,3-cyclic-UMP; 3-UMP; nitryl-chloride; gamma-CEHC-glucuronide; gamma-carboxyethyl-hydroxychroman; ceramide pool; hepoxilin A3; 3-Hydroxy Butyryl Carnitine; 3-Hydroxydodecanoylcarnitine; 3-Hydroxydecanoylcarnitine; 3-Hydroxyhexadecenoylcarnitine; 3-Hydroxyhexadecanoylcarnitine; 3-Hydroxy-Isovaleryl Carnitine; 3-Hydroxyoctadecadienoylcarnitine; 3-Hydroxyoctadecanoyl Carnitine; 3-Hydroxy-Tetradecanoyl Carnitine; 3-Hydroxy Tetradecenoyl-7-Carnitine; 3-Hydroxy Trans7,10-Hexadecadienoyl Carnitine; 3-Hydroxy Trans5,8Tetradecadienoyl Carnitine; Decanoyl Carnitine; Dodecanedioyl Carnitine; Hexadecanedioic Acid Mono-L-Carnitine Ester; O-butanoylcarnitine; Tiglyl Carnitine; Glutaryl Carnitine; Hexanoyl Carnitine; Adipoyl Carnitine; L-octanoylcarnitine; Suberyl Carnitine; cis-erucic acid; behenic acid; Docosanedioicacid; Isovaleryl Carnitine; trans-4-hydroxy-L-proline; carnosine; 3alpha,12alpha-dihydroxy-5beta-cholanate; Glycyl-Glycine; Glycylsarcosine; Leucylleucine; taurodeoxycholate; FMN; ubiquinone; ubiquinol; 4-hydroxyphenylpyruvate; 3-methyl-2-oxobutyrate; 2-oxo-3-methylvalerate; 4-methyl-2-oxopentanoate; 5-methylthioadenosine; 5-oxoproline; SAH; anthranilate; N-carbamoyl-L-aspartate; 2-phospho-D-glycerate; 5-hydroxyindoleacetate; phosphocholine; L-cystathionine; dimethylglycine; ethanolamine-phosphate; sn-glycerol-3-PC; glyceraldehyde; guanidinoacetate; homocysteine; isocitrate; 4-hydroxy-2-quinolinecarboxylic acid; L-2-aminoadipate; kynurenine; PEP; quinolinate; xanthosine; 3-phospho-D-glycerate; 3-hydroxyanthranilate; UDP-glucuronate; 3-hydroxy-L-kynurenine; sn-glycerol-3-phosphate; argininosuccinate.
Boundary reactions, extracellular, both ways: O-acetylcarnitine; O-propanoylcarnitine; octadecenoylcarnitine(5); stearoylcarnitine; L-palmitoylcarnitine; 8,9-EET; 12(S)-HPETE; 15(S)-HPETE; 15-Keto-Prostaglandin F2A; 4-hydroxyphenyllactate; 3-hydroxyisobutyrate; hydracrylate; 3-(3-Hydroxy-Phenyl)Propionate Hydroxy Derivative Glucuronide; 3-Methylhistidine; 4-acetamidobutanoate; gamma-butyrobetaine; dihydrothymine; 5,6-Dihydrouracil; 5(S)-HPETE; provitamin D3; Acetyl-Glycine; N-acetylornithine; Adipic Acid; SAM; biliverdin; (S)-2-aminobutanoate; 13(S)-HPODE; 5(S)-HETE; prostaglandin J2; lipoxin A4; anandamide; 5,6-EET; 11,12-EET; 14,15-EET; 9(10)-EpOME; 12(13)-EpOME; 6-oxo-prostaglandin F1alpha; beta-hydroxy-beta-methylbutyrate; 3-O-methyldopa; 6-trans-LTB4; 15(S)-HETrE; 15-deoxy-PGD2; androsterone sulfate; 15(S)-HEPE; leukotriene B5; 14,15-DiHETE; cortisone; Dodecanedioic Acid; methylmalonate; Hexadecanediocacid; homogentisate; homocarnosine; Homocitrulline; hexanoyl-CoA; L-pipecolate; (R)-mevalonate; L-hydroxylysine; Sebacicacid; Suberic Acid; N6,N6,N6-trimethyl-L-lysine; tetradecenoylcarnitine(5); thromboxane B2; urocanate; 10-HETE; 3-(3-Hydroxy-Phenyl)Propionate; 3-methoxytyramine; 5-aminolevulinate; D-Arabitol; allantoin; cis-gondoic acid; lauric acid; glycolate; phenylacetate; 3-phosphoserine; hippurate; benzoate; P-Cresol; P-Cresol Sulfate; normetanephrine; 16alpha-hydroxyestrone; retinal; maltotetraose; L-Prolinylglycine; dihydrobiopterin; tetrahydrobiopterin; SM pool; L-Homocystine; F1alpha; N-acetylgalactosamine; N-acetylneuraminate; azelaic acid; O-methylhippurate; glycogenin G4G4; 3alpha,7alpha-dihydroxy-5beta-cholestanate; 3alpha,7alpha,12alpha-trihydroxy-5beta-cholestanate; 2-oxobutyrate; D-gluconic acid; fumarate; Glycylproline; malate; PPi; indoleacetate; NH4+; galactitol; glucuronate; putrescine; spermidine; xanthine; 4-hydroxybenzoate; 3,4-dihydroxyphenylacetate; phenylpyruvate; tyramine; 2-hydroxyphenylacetate; lanosterol; vanillylmandelate; glyoxalate; isovalerylglycine; Succinylacetone; 2-Hydroxy-Isovalerate; 3-Hydroxy-3-Methyl-Glutarate; 3-Hydroxy-Glutarate; 3-Hydroxy-Adipate; 3-Hydroxy-Sebacic Acid; 3-Hydoxy-Suberic Acid; 4-Hydroxy-Butyrate; N-acetyl-L-cysteine; 4-coumarate; 15(R)-HEPE; ecgonine-methyl ester; 12-hydroxy-arachidonate; 18-hydroxy-arachidonate; squalene; 5-guanidino-2-oxopentanoate; 4-androstene-3,17-dione; dehydroepiandrosterone; 5alpha-androstane-3,17-dione; 5alpha-androstane-3alpha,17beta-diol; estrone; 2-hydroxyestrone; 2-methoxyestradiol-17beta; 21-hydroxyallopregnanolone; 11-deoxycortisol; 11-deoxycorticosterone; pregnenolone; allopregnanolone; 17alpha-hydroxyprogesterone; 17alpha-hydroxypregnenolone; 5alpha-pregnane-3,20-dione; pregnenolone sulfate; 17alpha-hydroxypregnenolone sulfate.
Boundary reactions, extracellular, both ways: 24-hydroxycholesterol; 26-hydroxycholesterol; 25-hydroxycholesterol; desmosterol; cholesterol-sulfate; 3-iodo-L-tyrosine; 3,5-diiodo-L-tyrosine; 13-cis-retinoate; 9-cis-retinoate; 2,5-dihydroxybenzoate; 3,4-dihydroxymandelate; formyl-N-acetyl-5-methoxykynurenamine; peroxynitrite; (18R)-HEPE; 5(S)-HEPE; 5,15-DiHETE; 11-dehydro-thromboxane B2; 4-hydroxy-2-nonenal; homocysteine-thiolactone; gamma-glutamyl-cysteine; N8-acetylspermidine; 5-methoxytryptophol; melatonin; 6-hydroxymelatonin; picolinic acid; N-methylsalsolinol; salsolinol; uroporphyrin I; N-methylhistamine; porphobilinogen; 1,3-diaminopropane; methylamine; propane-1,2-diol; L-xylulose; D-xylulose; malonic-dialdehyde; sphingosine; hexadecenoylcarnitine(9); imidazole-4-acetate; 5-hydroxytryptophol; 5,10-methylene-THF; protoporphyrin; aminoacetone; quinonoid dihydrobiopterin; sphinganine; selenomethionine; N1-acetylspermidine; calcitriol; pristanic acid; 12,13-hydroxyoctadec-9(z)-enoate; 9,10-hydroxyoctadec-12(Z)-enoate; fructose-1,6-bisphosphate; cocaine; 5-amino-2-oxopentanoic acid; apoC1; apoE; Dopamine 4-O-Sulphate; GD3; glucosylceramide pool; GM3; CMP-N-acetylneuraminate; GD2; GD1a; 3,4-Dihydroxyphenylethanol; PI pool; 12(S)-HHT; 5-S-glutathionyl-L-dopa; 5-S-Cysteinylglycine Dopa; Ganglioside Gm1; NADH; Ursodeoxycholic acid 3-sulfate; 12-HT or M-VI, 12-hydroxy tacrolimus; 1,4-Dihydroxy-midazolam; 2-hydroxy-atorvastatin-lactone-glucuronide; 3'-S-hydroxy-pravastatin; 3'-S-hydroxy-pravastatin-tetranor; 4-hydroxy-atorvastatin-lactone / para-hydroxy-atorvastatin lactone; acetaminophen/paracetamol; allopurinol; AM19 (cyclosporine); AM9 (cyclosporine); atorvastatin-lactone; cyclosporine; desacyl dehydro-pravastatin; ibuprofen-R; Midazolam; lactone form of nifedipine; Nitropyridine metabolite of nifedipine; oxypurinol; pravastatin; sulphate-conjugate-acetaminophen; Tacrolimus; taurine conjugate of S-ibuprofen; 2-arachidonoylglycerol; TAG-chylomicron pool; (10Z)-heptadecenoic acid; (11Z,14Z)-eicosadienoic acid; (11Z,14Z,17Z)-eicosatrienoic acid; (13Z)-eicosenoic acid; (13Z,16Z)-docosadienoic acid; 10,13,16,19-docosatetraenoic acid; 10,13,16-docosatriynoic acid; 12,15,18,21-tetracosatetraenoic acid; 13,16,19-docosatrienoic acid; 8,11-eicosadienoic acid; 9-eicosenoic acid; cis-cetoleic acid; henicosanoic acid; mead acid; nonadecylic acid; physeteric acid; tricosanoic acid; tridecylic acid; ximenic acid; bile-PC pool; retinyl palmitate; biomass; chenodiol; LacCer pool; steroids; arachidonate derivatives.